Reactions with no subsystem in Ligilactobacillus salivarius (part 1 of 2)
Subsystem of Lactobacillus salivarius strain AH43348 (Tjmoutinho/Lactobacillus), a genome-scale metabolic model of Ligilactobacillus salivarius. It holds 274 reactions and 207 genes.

reaction | equation | compartment | EC | gene rule | PMID
rxn00390_c: N-Acyl-L-aspartate amidohydrolase | H2O + N-Acyl-L-aspartate <=> L-Aspartate + Carboxylic acid | cytosol | 3.5.1.15 | 1624__SBML_DOTDSBML_DOT__peg_._1337 | -
rxn12637_c: aminopeptidase | H2O + gly-asp-L <=> Glycine + L-Aspartate | cytosol | 3.4.13.18 | 1624__SBML_DOTDSBML_DOT__peg_._950 or 1624__SBML_DOTDSBML_DOT__peg_._761 | -
rxn12846_c: Gly-Phe aminopeptidase | H2O + Gly-Phe <=> Glycine + L-Phenylalanine | cytosol | 3.4.11.2 | 1624__SBML_DOTDSBML_DOT__peg_._950 or 1624__SBML_DOTDSBML_DOT__peg_._761 | -
rxn12641_c: aminopeptidase | H2O + L-alanylglycine <=> Glycine + L-Alanine | cytosol | 3.4.13.18 | 1624__SBML_DOTDSBML_DOT__peg_._950 or 1624__SBML_DOTDSBML_DOT__peg_._761 | -
rxn12847_c: Gly-Try aminopeptidase | H2O + Gly-Tyr <=> Glycine + L-Tyrosine | cytosol | 3.4.11.2 | 1624__SBML_DOTDSBML_DOT__peg_._950 or 1624__SBML_DOTDSBML_DOT__peg_._761 | -
rxn12646_c: aminopeptidase | H2O + Gly-Gln <=> Glycine + L-Glutamine | cytosol | 3.4.13.18 | 1624__SBML_DOTDSBML_DOT__peg_._950 or 1624__SBML_DOTDSBML_DOT__peg_._761 | -
rxn12844_c: Gly-Cys aminopeptidase | H2O + Gly-Cys <=> Glycine + L-Cysteine | cytosol | 3.4.11.2 | 1624__SBML_DOTDSBML_DOT__peg_._950 or 1624__SBML_DOTDSBML_DOT__peg_._761 | -
rxn12634_c: methionyl aminopeptidase | H2O + gly-glu-L <=> L-Glutamate + Glycine | cytosol | - | 1624__SBML_DOTDSBML_DOT__peg_._950 or 1624__SBML_DOTDSBML_DOT__peg_._761 | -
rxn01210_c: 10-Formyltetrahydrofolate:L-glutamate ligase (ADP-forming) | ATP + L-Glutamate + 10-Formyltetrahydrofolate => ADP + Phosphate + H+ + 10-Formyl-THF-L-glutamate | cytosol | 6.3.2.12, 6.3.2.17 | 1624__SBML_DOTDSBML_DOT__peg_._748 and 1624__SBML_DOTDSBML_DOT__peg_._748 | -
rxn12640_c: methionyl aminopeptidase | H2O + ala-L-glu-L <=> L-Glutamate + L-Alanine | cytosol | - | 1624__SBML_DOTDSBML_DOT__peg_._950 or 1624__SBML_DOTDSBML_DOT__peg_._761 | -
rxn02339_c: 4-Hydroxy-L-glutamate:2-oxoglutarate aminotransferase | 2-Oxoglutarate + 4-Hydroxy-L-glutamate <=> L-Glutamate + 4-Hydroxy-2-oxoglutarate | cytosol | 2.6.1.23 | 1624__SBML_DOTDSBML_DOT__peg_._1326 or 1624__SBML_DOTDSBML_DOT__peg_._1743 or 1624__SBML_DOTDSBML_DOT__peg_._345 | -
rxn00181_c: ATP:L-glutamate 1-phosphotransferase | ATP + L-Glutamate + H+ <=> ADP + L-Glutamyl 1-phosphate | cytosol | 2.7.2.13 | 1624__SBML_DOTDSBML_DOT__peg_._845 | -
bio1: GramPositiveBiomass auto biomass | 41.2914 ATP + 0.00793966 NAD + 0.00793966 NADP + 0.00793966 CoA + 0.00793966 FAD + 0.00793966 Pyridoxal phosphate + 0.00793966 S-Adenosyl-L-methionine + 0.261005 L-Glutamate + 0.00793966 Heme + 0.00793966 Mn2+ + 0.409331 Glycine + 0.00793966 Zn2+ + 0.267561 L-Alanine + 0.0424026 GTP + 0.323695 L-Lysine + 0.148326 L-Aspartate + 0.00793966 GSH + 0.00793966 Sulfate + 0.193398 L-Arginine + 0.0261242 CTP + 0.261005 L-Glutamine + 0.216753 L-Serine + 0.00793966 TPP + 0.00793966 Cu2+ + 0.113498 L-Methionine + 0.0282247 UTP + 0.00793966 Ca2+ + 0.0544956 L-Tryptophan + 0.176189 L-Phenylalanine + 41.257 H+ + 0.11104 L-Tyrosine + 0.056954 L-Cysteine + 0.00793966 Tetrahydrofolate + 0.00793966 Cl- + 0.34746 L-Leucine + 0.0181025 dATP + 0.00793966 Putrescine + 0.0819482 L-Histidine + 0.161028 L-Proline + 0.148326 L-Asparagine + 0.00793966 Co2+ + 0.307716 L-Valine + 0.186842 L-Threonine + 0.00793966 Calomide + 0.00793966 10-Formyltetrahydrofolate + 0.00793966 K+ + 0.00793966 Riboflavin + 0.00877573 dGTP + 0.00793966 Mg + 0.00793966 Spermidine + 0.270429 L-Isoleucine + 0.00793966 5-Methyltetrahydrofolate + 0.00877573 dCTP + 0.0181025 TTP + 0.00793966 Siroheme + 0.00180606 Bactoprenyl diphosphate + 0.00793966 Fe2+ + 0.00793966 fe3 + 0.00180606 tcam + 0.00793966 ACP + 0.00793966 2-Demethylmenaquinone 8 + 0.00793966 Menaquinone 8 + 0.00858713 phosphatidylethanolamine dioctadecanoyl + 0.00858713 Phosphatidylglycerol dioctadecanoyl + 0.00793966 Ubiquinone-8 + 0.00180606 Peptidoglycan polymer (n subunits) + 0.00180606 glycerol teichoic acid (n=45), linked, unsubstituted + 0.00180606 glycerol teichoic acid (n=45), linked, D-ala substituted + 0.00180606 glycerol teichoic acid (n=45), linked, glucose substituted + 0.00858713 Diisoheptadecanoylphosphatidylethanolamine + 0.00858713 Dianteisoheptadecanoylphosphatidylethanolamine + 0.00858713 Diisoheptadecanoylphosphatidylglycerol + 0.00858713 Dianteisoheptadecanoylphosphatidylglycerol + 0.00180606 Stearoyllipoteichoic acid (n=24), linked, unsubstituted + 0.00180606 Isoheptadecanoyllipoteichoic acid (n=24), linked, unsubstituted + 0.00180606 Anteisoheptadecanoyllipoteichoic acid (n=24), linked, unsubstituted + 0.00180606 Stearoyllipoteichoic acid (n=24), linked, glucose substituted + 0.00180606 Isoheptadecanoyllipoteichoic acid (n=24), linked, glucose substituted + 0.00180606 Anteisoheptadecanoyllipoteichoic acid (n=24), linked, glucose substituted + 0.00180606 Stearoyllipoteichoic acid (n=24), linked, N-acetyl-D-glucosamine + 0.00180606 Isoheptadecanoyllipoteichoic acid (n=24), linked, N-acetyl-D-glucosamine + 0.00180606 Anteisoheptadecanoyllipoteichoic acid (n=24), linked, N-acetyl-D-glucosamine + 0.00180606 Stearoyllipoteichoic acid (n=24), linked, D-alanine substituted + 0.00180606 Isoheptadecanoyllipoteichoic acid (n=24), linked, D-alanine substituted + 0.00180606 Anteisoheptadecanoyllipoteichoic acid (n=24), linked, D-alanine substituted + 0.00858713 Stearoylcardiolipin (B. subtilis) + 0.00858713 Isoheptadecanoylcardiolipin (B. subtilis) + 0.00858713 Anteisoheptadecanoylcardiolipin (B. subtilis) + Protein biosynthesis + DNA replication + RNA transcription => 45.354 H2O + 41.257 ADP + 41.2491 Phosphate + 0.184903 PPi + 0.00793966 Dimethylbenzimidazole + 0.00793966 Cobinamide + Biomass + 0.00793966 apo-ACP + 0.00722423 Peptidoglycan polymer (n-1 subunits) | cytosol | - | - | -
rxn10199_c: Peptidoglycan subunit synthesis | Undecaprenyl-diphospho-N-acetylmuramoyl--N-acetylglucosamine-L-ala-D-glu-meso-2-6-diaminopimeloyl-D-ala-D-ala + Peptidoglycan polymer (n-1 subunits) <=> Bactoprenyl diphosphate + Peptidoglycan polymer (n subunits) | cytosol | - | 1624__SBML_DOTDSBML_DOT__peg_._126 or 1624__SBML_DOTDSBML_DOT__peg_._611 | -
rxn10196_c: Teichoic acid (D-alanine substituted) export | Prenol-45n teichoic acid-alanine substituted + Peptidoglycan polymer (n-1 subunits) => H+ + Undecaprenylphosphate + glycerol teichoic acid (n=45), linked, D-ala substituted | cytosol | 3.6.3.40 | - | -
rxn10195_c: Teichoic acid (glucose substituted) export | Prenol-45n teichoic acid-glucose substituted + Peptidoglycan polymer (n-1 subunits) => H+ + Undecaprenylphosphate + glycerol teichoic acid (n=45), linked, glucose substituted | cytosol | 3.6.3.40 | - | -
rxn10194_c: Teichoic acid (unsubstituted) export | Prenol-45n teichoic acid + Peptidoglycan polymer (n-1 subunits) => H+ + Undecaprenylphosphate + glycerol teichoic acid (n=45), linked, unsubstituted | cytosol | 3.6.3.40 | - | -
rxn12644_c: methionyl aminopeptidase | H2O + ala-L-Thr-L <=> L-Alanine + L-Threonine | cytosol | - | 1624__SBML_DOTDSBML_DOT__peg_._950 or 1624__SBML_DOTDSBML_DOT__peg_._761 | -
rxn12639_c: aminopeptidase | H2O + Ala-Gln <=> L-Alanine + L-Glutamine | cytosol | 3.4.13.18 | 1624__SBML_DOTDSBML_DOT__peg_._950 or 1624__SBML_DOTDSBML_DOT__peg_._761 | -
rxn12633_c: aminopeptidase | H2O + ala-L-asp-L <=> L-Alanine + L-Aspartate | cytosol | 3.4.13.18 | 1624__SBML_DOTDSBML_DOT__peg_._950 or 1624__SBML_DOTDSBML_DOT__peg_._761 | -
rxn12642_c: aminopeptidase | H2O + Ala-His <=> L-Alanine + L-Histidine | cytosol | 3.4.13.18 | 1624__SBML_DOTDSBML_DOT__peg_._950 or 1624__SBML_DOTDSBML_DOT__peg_._761 | -
rxn12636_c: methionyl aminopeptidase | H2O + H+ + met-L-ala-L <=> L-Alanine + L-Methionine | cytosol | - | 1624__SBML_DOTDSBML_DOT__peg_._950 or 1624__SBML_DOTDSBML_DOT__peg_._761 | -
rxn12635_c: aminopeptidase | H2O + Gly-Met <=> Glycine + L-Methionine | cytosol | 3.4.13.18 | 1624__SBML_DOTDSBML_DOT__peg_._950 or 1624__SBML_DOTDSBML_DOT__peg_._761 | -
rxn12845_c: Gly-Leu aminopeptidase | H2O + Gly-Leu <=> Glycine + L-Leucine | cytosol | 3.4.11.2 | 1624__SBML_DOTDSBML_DOT__peg_._950 or 1624__SBML_DOTDSBML_DOT__peg_._761 | -
rxn03094_c: Glycodeoxycholate amidohydrolase | H2O + Glycodeoxycholate <=> Glycine + Deoxycholate | cytosol | 3.5.1.24 | 1624__SBML_DOTDSBML_DOT__peg_._578 or 1624__SBML_DOTDSBML_DOT__peg_._992 | -
rxn12645_c: methionyl aminopeptidase | H2O + gly-asn-L <=> Glycine + L-Asparagine | cytosol | - | 1624__SBML_DOTDSBML_DOT__peg_._950 or 1624__SBML_DOTDSBML_DOT__peg_._761 | -
rxn03095_c: Taurodeoxycholate amidohydrolase | H2O + Taurodeoxycholate <=> Taurine + Deoxycholate | cytosol | 3.5.1.24 | 1624__SBML_DOTDSBML_DOT__peg_._578 or 1624__SBML_DOTDSBML_DOT__peg_._992 | -
rxn09310_c: thiazole phosphate synthesis | ATP + L-Tyrosine + L-Cysteine + 1-deoxy-D-xylulose5-phosphate => H2O + CO2 + PPi + AMP + L-Alanine + 2 H+ + 4-Methyl-5--2-phosphoethyl-thiazole + 4-Hydroxy-benzylalcohol | cytosol | - | 1624__SBML_DOTDSBML_DOT__peg_._539 | -
rxn06062_c: O-Acylcarnitine acylhydrolase | H2O + O-Acylcarnitine <=> Carboxylic acid + H+ + Carnitine | cytosol | 3.1.1.28 | 1624__SBML_DOTDSBML_DOT__peg_._822 | -
rxn05824_c: Acyl-CoA hydrolase | H2O + Acyl-CoA <=> CoA + Carboxylic acid + 2 H+ | cytosol | 3.1.2.18, 3.1.2.19, 3.1.2.20 | 1624__SBML_DOTDSBML_DOT__peg_._1588 | -
rxn07056_c: rxn07056 | H2O + Amide <=> NH3 + Carboxylic acid | cytosol | 3.5.1.1, 3.5.1.12, 3.5.1.19 | 1624__SBML_DOTDSBML_DOT__peg_._174 or 1624__SBML_DOTDSBML_DOT__peg_._1838 | -
rxn05457_c: [Acyl-carrier-protein] acetyltransferase | CoA + Myristoyl-ACP <=> Myristoyl-CoA + ACP | cytosol | - | 1624__SBML_DOTDSBML_DOT__peg_._108 | -
rxn05459_c: stearyl-ACP:[acyl-carrier-protein] transferase | CoA + H+ + Octodecanoyl-ACP <=> strcoa + ACP | cytosol | 2.3.1.3 | 1624__SBML_DOTDSBML_DOT__peg_._108 | -
rxn05453_c: 13-methyl-tetra-decanoyl-ACP:[acyl-carrier-protein] transferase | CoA + 2 H+ + 13-methyl-tetra-decanoyl-ACP <=> fa3coa + ACP | cytosol | 2.3.1.0 | 1624__SBML_DOTDSBML_DOT__peg_._108 | -
rxn05358_c: 2-methylbutanoyl-CoA:[acyl-carrier-protein] transferase | 2-Methylbutyryl-CoA + ACP <=> CoA + H+ + 2-methylbutyryl-ACP | cytosol | 2.3.1.0 | 1624__SBML_DOTDSBML_DOT__peg_._108 | -
rxn05359_c: 4-methyl-3-oxo-hexanoyl-ACP:malonyl-[acyl-carrier-protein] C-acyltransferase (decarboxylating) | Malonyl-acyl-carrierprotein- + 2-methylbutyryl-ACP => CO2 + ACP + 4-methyl-3-oxo-hexanoyl-ACP | cytosol | 2.3.1.0 | (1624__SBML_DOTDSBML_DOT__peg_._106 or 1624__SBML_DOTDSBML_DOT__peg_._938) and 1624__SBML_DOTDSBML_DOT__peg_._110 | -
rxn05408_c: 2-methylpropionyl-CoA:[acyl-carrier-protein] transferase | Isobutyryl-CoA + ACP <=> CoA + H+ + isobutyryl-ACP | cytosol | 2.3.1.0 | 1624__SBML_DOTDSBML_DOT__peg_._108 | -
rxn05409_c: 2-methylpropionyl-ACP:malonyl-[acyl-carrier-protein] C-acyltransferase (decarboxylating) | Malonyl-acyl-carrierprotein- + isobutyryl-ACP => CO2 + ACP + 4-methyl-3-oxo-pentanoyl-ACP | cytosol | 2.3.1.0 | (1624__SBML_DOTDSBML_DOT__peg_._106 or 1624__SBML_DOTDSBML_DOT__peg_._938) and 1624__SBML_DOTDSBML_DOT__peg_._110 | -
rxn05452_c: 14-methyl-hexa-decanoyl-ACP:[acyl-carrier-protein] transferase | CoA + 2 H+ + 14-methyl-hexa-decanoyl-ACP <=> fa12coa + ACP | cytosol | 2.3.1.0 | 1624__SBML_DOTDSBML_DOT__peg_._108 | -
rxn10206_c: anteisoheptadecanoyl-glycerol-3-phosphate O-acyltransferase | Glycerol-3-phosphate + fa12coa => CoA + 1-anteisoheptadecanoyl-sn-glycerol 3-phosphate | cytosol | 2.3.1.15 | - | -
rxn10215_c: anteisoheptadecanoyl-1-acylglycerol-3-phosphate O-acyltransferase | fa12coa + 1-anteisoheptadecanoyl-sn-glycerol 3-phosphate => CoA + H+ + 1,2-dianteisoheptadecanoyl-sn-glycerol 3-phosphate | cytosol | 2.3.1.51 | - | -
rxn10254_c: anteisoheptadecanoyl-Diacylglycerol kinase | ATP + 1,2-Dianteisoheptadecanoyl-sn-glycerol <=> ADP + 1,2-dianteisoheptadecanoyl-sn-glycerol 3-phosphate | cytosol | 2.7.1.107 | 1624__SBML_DOTDSBML_DOT__peg_._575 | -
rxn10221_c: anteisoheptadecanoyl-phosphatidate cytidylyltransferase | CTP + 1,2-dianteisoheptadecanoyl-sn-glycerol 3-phosphate <=> PPi + H+ + CDP-1,2-dianteisoheptadecanoylglycerol | cytosol | 2.7.7.41 | 1624__SBML_DOTDSBML_DOT__peg_._220 | -
rxn10260_c: anteisoheptadecanoyl-CDPdiacylglycerol:sn-glycerol-3-phosphate 3-phosphatidyltransferase | Glycerol-3-phosphate + CDP-1,2-dianteisoheptadecanoylglycerol <=> CMP + Dianteisoheptadecanoylphosphatidylglycerophosphate | cytosol | 2.7.8.5 | 1624__SBML_DOTDSBML_DOT__peg_._810 | -
rxn10266_c: anteisoheptadecanoyl-Phosphatidylglycerophosphate phosphohydrolase | H2O + Dianteisoheptadecanoylphosphatidylglycerophosphate => Phosphate + H+ + Dianteisoheptadecanoylphosphatidylglycerol | cytosol | 3.1.3.27 | - | -
rxn10338_c: anteisoheptadecanoyl-cardiolipin synthase | 2 Dianteisoheptadecanoylphosphatidylglycerol => Glycerol + Anteisoheptadecanoylcardiolipin (B. subtilis) | cytosol | - | - | -
rxn08669_c: Glycerophosphodiester phosphodiesterase (Glycerophosphoglycerol) | H2O + Glycerophosphoglycerol <=> H+ + Glycerol-3-phosphate + Glycerol | cytosol | 3.1.4.46 | 1624__SBML_DOTDSBML_DOT__peg_._1459 or 1624__SBML_DOTDSBML_DOT__peg_._1575 | -
rxn10262_c: isopentadecanoyl-CDPdiacylglycerol:sn-glycerol-3-phosphate 3-phosphatidyltransferase | Glycerol-3-phosphate + CDP-1,2-diisopentadecanoylglycerol <=> CMP + Diisopentadecanoylphosphatidylglycerophosphate | cytosol | 2.7.8.5 | 1624__SBML_DOTDSBML_DOT__peg_._810 | -
rxn10263_c: anteisopentadecanoyl-CDPdiacylglycerol:sn-glycerol-3-phosphate 3-phosphatidyltransferase | Glycerol-3-phosphate + CDP-1,2-dianteisopentadecanoylglycerol <=> CMP + Dianteisopentadecanoylphosphatidylglycerophosphate | cytosol | 2.7.8.5 | 1624__SBML_DOTDSBML_DOT__peg_._810 | -
rxn09111_c: Phosphatidylglycerol synthase (n-C16:0) | Glycerol-3-phosphate + CDP-1,2-dihexadecanoylglycerol <=> CMP + Phosphatidylglycerophosphate dihexadecanoyl | cytosol | 2.7.8.5 | 1624__SBML_DOTDSBML_DOT__peg_._810 | -
rxn09114_c: Phosphatidylglycerol synthase (n-C18:1) | Glycerol-3-phosphate + CDP-1,2-dioctadec-11-enoylglycerol <=> CMP + Phosphatidylglycerophosphate dioctadec-11-enoyl | cytosol | 2.7.8.5 | 1624__SBML_DOTDSBML_DOT__peg_._810 | -
rxn10264_c: isohexadecanoyl-CDPdiacylglycerol:sn-glycerol-3-phosphate 3-phosphatidyltransferase | Glycerol-3-phosphate + CDP-1,2-diisohexadecanoylglycerol <=> CMP + Diisohexadecanoylphosphatidylglycerophosphate | cytosol | 2.7.8.5 | 1624__SBML_DOTDSBML_DOT__peg_._810 | -
rxn08557_c: glycerol-3-phosphate dehydrogenase (menaquinone-8) | Glycerol-3-phosphate + Menaquinone 8 => Glycerone-phosphate + Menaquinol 8 | cytosol | 1.1.99.5 | 1624__SBML_DOTDSBML_DOT__peg_._1073 | -
rxn00743_c: Glycerone phosphate phosphohydrolase (alkaline optimum) | H2O + Glycerone-phosphate => Phosphate + Glycerone | cytosol | 3.1.3.1, 3.1.3.2 | 1624__SBML_DOTDSBML_DOT__peg_._1004 | -
rxn09113_c: Phosphatidylglycerol synthase (n-C18:0) | Glycerol-3-phosphate + CDP-1,2-dioctadecanoylglycerol <=> CMP + Phosphatidylglycerophosphate dioctadecanoyl | cytosol | 2.7.8.5 | 1624__SBML_DOTDSBML_DOT__peg_._810 | -
rxn09110_c: Phosphatidylglycerol synthase (n-C14:1) | Glycerol-3-phosphate + CDP-1,2-ditetradec-7-enoylglycerol <=> CMP + Phosphatidylglycerophosphate ditetradec-7-enoyl | cytosol | 2.7.8.5 | 1624__SBML_DOTDSBML_DOT__peg_._810 | -
rxn09109_c: Phosphatidylglycerol synthase (n-C14:0) | Glycerol-3-phosphate + CDP-1,2-ditetradecanoylglycerol <=> CMP + Phosphatidylglycerophosphate ditetradecanoyl | cytosol | 2.7.8.5 | 1624__SBML_DOTDSBML_DOT__peg_._810 | -
rxn10259_c: isoheptadecanoyl-CDPdiacylglycerol:sn-glycerol-3-phosphate 3-phosphatidyltransferase | Glycerol-3-phosphate + CDP-1,2-diisoheptadecanoylglycerol <=> CMP + Diisoheptadecanoylphosphatidylglycerophosphate | cytosol | 2.7.8.5 | 1624__SBML_DOTDSBML_DOT__peg_._810 | -
rxn10265_c: isoheptadecanoyl-Phosphatidylglycerophosphate phosphohydrolase | H2O + Diisoheptadecanoylphosphatidylglycerophosphate => Phosphate + H+ + Diisoheptadecanoylphosphatidylglycerol | cytosol | 3.1.3.27 | - | -
rxn10337_c: isoheptadecanoyl-cardiolipin synthase | 2 Diisoheptadecanoylphosphatidylglycerol => Glycerol + Isoheptadecanoylcardiolipin (B. subtilis) | cytosol | - | - | -
rxn10261_c: isotetradecanoyl-CDPdiacylglycerol:sn-glycerol-3-phosphate 3-phosphatidyltransferase | Glycerol-3-phosphate + CDP-1,2-diisotetradecanoylglycerol <=> CMP + Diisotetradecanoylphosphatidylglycerophosphate | cytosol | 2.7.8.5 | 1624__SBML_DOTDSBML_DOT__peg_._810 | -
rxn09108_c: Phosphatidylglycerol synthase (n-C12:0) | Glycerol-3-phosphate + CDP-1,2-didodecanoylglycerol <=> CMP + Phosphatidylglycerophosphate didodecanoyl | cytosol | 2.7.8.5 | 1624__SBML_DOTDSBML_DOT__peg_._810 | -
rxn09112_c: Phosphatidylglycerol synthase (n-C16:1) | Glycerol-3-phosphate + CDP-1,2-dihexadec-9-enoylglycerol <=> CMP + Phosphatidylglycerophosphate dihexadec-9-enoyl | cytosol | 2.7.8.5 | 1624__SBML_DOTDSBML_DOT__peg_._810 | -
rxn10205_c: isoheptadecanoyl-glycerol-3-phosphate O-acyltransferase | Glycerol-3-phosphate + fa11coa => CoA + 1-isoheptadecanoyl-sn-glycerol 3-phosphate | cytosol | 2.3.1.15 | - | -
rxn10214_c: isoheptadecanoyl-1-acylglycerol-3-phosphate O-acyltransferase | fa11coa + 1-isoheptadecanoyl-sn-glycerol 3-phosphate => CoA + H+ + 1,2-diisoheptadecanoyl-sn-glycerol 3-phosphate | cytosol | 2.3.1.51 | - | -
rxn10253_c: isoheptadecanoyl-Diacylglycerol kinase | ATP + 1,2-Diisoheptadecanoyl-sn-glycerol <=> ADP + 1,2-diisoheptadecanoyl-sn-glycerol 3-phosphate | cytosol | 2.7.1.107 | 1624__SBML_DOTDSBML_DOT__peg_._575 | -
rxn10220_c: isoheptadecanoyl-phosphatidate cytidylyltransferase | CTP + 1,2-diisoheptadecanoyl-sn-glycerol 3-phosphate <=> PPi + H+ + CDP-1,2-diisoheptadecanoylglycerol | cytosol | 2.7.7.41 | 1624__SBML_DOTDSBML_DOT__peg_._220 | -
rxn10226_c: isoheptadecanoyl-CDPdiacylglycerol-serine O-phosphatidyltransferase | L-Serine + CDP-1,2-diisoheptadecanoylglycerol => CMP + 2 H+ + Diisoheptadecanoylphosphatidylserine | cytosol | 2.7.8.8 | - | -
rxn10232_c: isoheptadecanoyl-phosphatidylserine decarboxylase | 2 H+ + Diisoheptadecanoylphosphatidylserine => CO2 + Diisoheptadecanoylphosphatidylethanolamine | cytosol | 4.1.1.65 | - | -
rxn08822_c: Lysophospholipase L2 (2-acylglycerophosphotidate, n-C18:0) | 2 H+ + Glycerol-3-phosphate + ocdca => H2O + 2-octadecanoyl-sn-glycerol 3-phosphate | cytosol | 3.1.1.5 | - | -
rxn09128_c: Phospholipase A1 (phosphatidate, n-C18:0) (periplasm) | H+ + ocdca + 2-octadecanoyl-sn-glycerol 3-phosphate => H2O + 1,2-dioctadecanoyl-sn-glycerol 3-phosphate | cytosol | 3.1.1.32 | - | -
rxn08311_c: CDP-diacylglycerol synthetase (n-C18:0) | CTP + 1,2-dioctadecanoyl-sn-glycerol 3-phosphate <=> PPi + H+ + CDP-1,2-dioctadecanoylglycerol | cytosol | 2.7.7.41 | 1624__SBML_DOTDSBML_DOT__peg_._220 | -
rxn08299_c: diacylglycerol kinase (n-C18:0) | ATP + 1,2-Diacyl-sn-glycerol dioctadecanoyl <=> ADP + 1,2-dioctadecanoyl-sn-glycerol 3-phosphate | cytosol | 2.7.1.107 | 1624__SBML_DOTDSBML_DOT__peg_._575 | -
rxn10227_c: anteisoheptadecanoyl-CDPdiacylglycerol-serine O-phosphatidyltransferase | L-Serine + CDP-1,2-dianteisoheptadecanoylglycerol => CMP + 2 H+ + Dianteisoheptadecanoylphosphatidylserine | cytosol | 2.7.8.8 | - | -
rxn10233_c: anteisoheptadecanoyl-phosphatidylserine decarboxylase | 2 H+ + Dianteisoheptadecanoylphosphatidylserine => CO2 + Dianteisoheptadecanoylphosphatidylethanolamine | cytosol | 4.1.1.65 | - | -
rxn05451_c: 12-methyl-tetra-decanoyl-ACP:[acyl-carrier-protein] transferase | CoA + 2 H+ + 12-methyl-tetra-decanoyl-ACP <=> fa4coa + ACP | cytosol | 2.3.1.0 | 1624__SBML_DOTDSBML_DOT__peg_._108 | -
rxn05455_c: 12-methyl-tridecanoyl-ACP:[acyl-carrier-protein] transferase | CoA + 2 H+ + 12-methyl-tridecanoyl-ACP <=> fa1coa + ACP | cytosol | 2.3.1.0 | 1624__SBML_DOTDSBML_DOT__peg_._108 | -
rxn05454_c: 15-methyl-hexa-decanoyl-ACP:[acyl-carrier-protein] transferase | CoA + 2 H+ + 15-methyl-hexa-decanoyl-ACP <=> fa11coa + ACP | cytosol | 2.3.1.0 | 1624__SBML_DOTDSBML_DOT__peg_._108 | -
rxn05456_c: 14-methyl-pentadecanoyl-ACP:[acyl-carrier-protein] transferase | CoA + 2 H+ + 14-methyl-pentadecanoyl-ACP <=> fa6coa + ACP | cytosol | 2.3.1.0 | 1624__SBML_DOTDSBML_DOT__peg_._108 | -
rxn05383_c: 3-methylbutanoyl-CoA:[acyl-carrier-protein] transferase | Isovaleryl-CoA + ACP <=> CoA + H+ + isovaleryl-ACP | cytosol | 2.3.1.0 | 1624__SBML_DOTDSBML_DOT__peg_._108 | -
rxn05384_c: 3-methylbutanoyl-ACP:malonyl-[acyl-carrier-protein] C-acyltransferase (decarboxylating) | Malonyl-acyl-carrierprotein- + isovaleryl-ACP => CO2 + ACP + 5-methyl-3-oxo-hexanoyl-ACP | cytosol | 2.3.1.0 | (1624__SBML_DOTDSBML_DOT__peg_._106 or 1624__SBML_DOTDSBML_DOT__peg_._938) and 1624__SBML_DOTDSBML_DOT__peg_._110 | -
rxn05385_c: 5-methyl-3-oxo-hexanoyl-ACP:NADP+ oxidoreductase | NADPH + H+ + 5-methyl-3-oxo-hexanoyl-ACP => NADP + 5-methyl-3-hydroxy-hexanoyl-ACP | cytosol | 1.1.1.0 | - | -
rxn05386_c: 5-methyl-3-hydroxy-hexanoyl-ACP hydro-lyase | 5-methyl-3-hydroxy-hexanoyl-ACP => H2O + 5-methyl-trans-hex-2-enoyl-ACP | cytosol | 4.2.1.0 | - | -
rxn05439_c: 5-methyl-trans-hex-2-enoyl-ACP:NAD+ oxidoreductase (A-specific) | NADH + H+ + 5-methyl-trans-hex-2-enoyl-ACP => NAD + 5-methyl-hexanoyl-ACP | cytosol | 1.3.1.0 | 1624__SBML_DOTDSBML_DOT__peg_._116 | -
rxn05388_c: 5-methyl-hexanoyl-ACP:malonyl-[acyl-carrier-protein] C-acyltransferase (decarboxylating) | Malonyl-acyl-carrierprotein- + 5-methyl-hexanoyl-ACP => CO2 + ACP + 7-methyl-3-oxo-octanoyl-ACP | cytosol | 2.3.1.0 | (1624__SBML_DOTDSBML_DOT__peg_._106 or 1624__SBML_DOTDSBML_DOT__peg_._938) and 1624__SBML_DOTDSBML_DOT__peg_._110 | -
rxn05389_c: 7-methyl-3-oxo-octanoyl-ACP:NADP+ oxidoreductase | NADPH + H+ + 7-methyl-3-oxo-octanoyl-ACP => NADP + 7-methyl-3-hydroxy-octanoyl-ACP | cytosol | 1.1.1.0 | - | -
rxn05390_c: 7-methyl-3-hydroxy-octanoyl-ACP hydro-lyase | 7-methyl-3-hydroxy-octanoyl-ACP => H2O + 7-methyl-trans-oct-2-enoyl-ACP | cytosol | 4.2.1.0 | - | -
rxn05440_c: 7-methyl-trans-oct-2-enoyl-ACP:NAD+ oxidoreductase (A-specific) | NADH + H+ + 7-methyl-trans-oct-2-enoyl-ACP => NAD + 7-methyl-octanoyl-ACP | cytosol | 1.3.1.0 | 1624__SBML_DOTDSBML_DOT__peg_._116 | -
rxn05392_c: 7-methyl-octanoyl-ACP:malonyl-[acyl-carrier-protein] C-acyltransferase (decarboxylating) | Malonyl-acyl-carrierprotein- + 7-methyl-octanoyl-ACP => CO2 + ACP + 9-methyl-3-oxo-decanoyl-ACP | cytosol | 2.3.1.0 | (1624__SBML_DOTDSBML_DOT__peg_._106 or 1624__SBML_DOTDSBML_DOT__peg_._938) and 1624__SBML_DOTDSBML_DOT__peg_._110 | -
rxn05393_c: 9-methyl-3-oxo-decanoyl-ACP:NADP+ oxidoreductase | NADPH + H+ + 9-methyl-3-oxo-decanoyl-ACP => NADP + 9-methyl-3-hydroxy-decanoyl-ACP | cytosol | 1.1.1.0 | - | -
rxn05394_c: 9-methyl-3-hydroxy-decanoyl-ACP hydro-lyase | 9-methyl-3-hydroxy-decanoyl-ACP => H2O + 9-methyl-trans-dec-2-enoyl-ACP | cytosol | 4.2.1.0 | - | -
rxn05441_c: 9-methyl-trans-dec-2-enoyl-ACP:NAD+ oxidoreductase (A-specific) | NADH + H+ + 9-methyl-trans-dec-2-enoyl-ACP => NAD + 9-methyl-decanoyl-ACP | cytosol | 1.3.1.0 | 1624__SBML_DOTDSBML_DOT__peg_._116 | -
rxn05396_c: 9-methyl-decanoyl-ACP:malonyl-[acyl-carrier-protein] C-acyltransferase (decarboxylating) | Malonyl-acyl-carrierprotein- + 9-methyl-decanoyl-ACP => CO2 + ACP + 11-methyl-3-oxo-dodecanoyl-ACP | cytosol | 2.3.1.0 | (1624__SBML_DOTDSBML_DOT__peg_._106 or 1624__SBML_DOTDSBML_DOT__peg_._938) and 1624__SBML_DOTDSBML_DOT__peg_._110 | -
rxn05397_c: 11-methyl-3-oxo-dodecanoyl-ACP:NADP+ oxidoreductase | NADPH + H+ + 11-methyl-3-oxo-dodecanoyl-ACP => NADP + 11-methyl-3-hydroxy-dodecanoyl-ACP | cytosol | 1.1.1.0 | - | -
rxn05398_c: 11-methyl-3-hydroxy-dodecanoyl-ACP hydro-lyase | 11-methyl-3-hydroxy-dodecanoyl-ACP => H2O + 11-methyl-trans-dodec-2-enoyl-ACP | cytosol | 4.2.1.0 | - | -
rxn05442_c: 11-methyl-trans-dodec-2-enoyl-ACP:NAD+ oxidoreductase (A-specific) | NADH + H+ + 11-methyl-trans-dodec-2-enoyl-ACP => NAD + 11-methyl-dodecanoyl-ACP | cytosol | 1.3.1.0 | 1624__SBML_DOTDSBML_DOT__peg_._116 | -
rxn05400_c: 11-methyl-dodecanoyl-ACP:malonyl-[acyl-carrier-protein] C-acyltransferase (decarboxylating) | Malonyl-acyl-carrierprotein- + 11-methyl-dodecanoyl-ACP => CO2 + ACP + 13-methyl-3-oxo-tetra-decanoyl-ACP | cytosol | 2.3.1.0 | (1624__SBML_DOTDSBML_DOT__peg_._106 or 1624__SBML_DOTDSBML_DOT__peg_._938) and 1624__SBML_DOTDSBML_DOT__peg_._110 | -
rxn05401_c: 13-methyl-3-oxo-tetra-decanoyl-ACP:NADP+ oxidoreductase | NADPH + H+ + 13-methyl-3-oxo-tetra-decanoyl-ACP => NADP + 13-methyl-3-hydroxy-tetra-decanoyl-ACP | cytosol | 1.1.1.0 | - | -
rxn05402_c: 13-methyl-3-hydroxy-tetra-decanoyl-ACP hydro-lyase | 13-methyl-3-hydroxy-tetra-decanoyl-ACP => H2O + 13-methyl-trans-tetra-dec-2-enoyl-ACP | cytosol | 4.2.1.0 | - | -
rxn05443_c: 13-methyl-trans-tetra-dec-2-enoyl-ACP:NAD+ oxidoreductase (A-specific) | NADH + H+ + 13-methyl-trans-tetra-dec-2-enoyl-ACP => NAD + 13-methyl-tetra-decanoyl-ACP | cytosol | 1.3.1.0 | 1624__SBML_DOTDSBML_DOT__peg_._116 | -
rxn05404_c: 13-methyl-tetra-decanoyl-ACP:malonyl-[acyl-carrier-protein] C-acyltransferase (decarboxylating) | Malonyl-acyl-carrierprotein- + 13-methyl-tetra-decanoyl-ACP => CO2 + ACP + 15-methyl-3-oxo-hexa-decanoyl-ACP | cytosol | 2.3.1.0 | (1624__SBML_DOTDSBML_DOT__peg_._106 or 1624__SBML_DOTDSBML_DOT__peg_._938) and 1624__SBML_DOTDSBML_DOT__peg_._110 | -
rxn05405_c: 15-methyl-3-oxo-hexa-decanoyl-ACP:NADP+ oxidoreductase | NADPH + H+ + 15-methyl-3-oxo-hexa-decanoyl-ACP => NADP + 15-methyl-3-hydroxy-hexa-decanoyl-ACP | cytosol | 1.1.1.0 | - | -
rxn05406_c: 15-methyl-3-hydroxy-hexa-decanoyl-ACP hydro-lyase | 15-methyl-3-hydroxy-hexa-decanoyl-ACP => H2O + 15-methyl-trans-hexa-dec-2-enoyl-ACP | cytosol | 4.2.1.0 | - | -
rxn05444_c: 15-methyl-trans-hexa-dec-2-enoyl-ACP:NAD+ oxidoreductase (A-specific) | NADH + H+ + 15-methyl-trans-hexa-dec-2-enoyl-ACP => NAD + 15-methyl-hexa-decanoyl-ACP | cytosol | 1.3.1.0 | 1624__SBML_DOTDSBML_DOT__peg_._116 | -
rxn05360_c: 4-methyl-3-oxo-hexanoyl-ACP:NADP+ oxidoreductase | NADPH + H+ + 4-methyl-3-oxo-hexanoyl-ACP => NADP + 4-methyl-3-hydroxy-hexanoyl-ACP | cytosol | 1.1.1.0 | - | -
rxn05361_c: 4-methyl-3-hydroxy-hexanoyl-ACP hydro-lyase | 4-methyl-3-hydroxy-hexanoyl-ACP => H2O + 4-methyl-trans-hex-2-enoyl-ACP | cytosol | 4.2.1.0 | - | -
rxn05433_c: 4-methyl-trans-hex-2-enoyl-ACP:NAD+ oxidoreductase (A-specific) | NADH + H+ + 4-methyl-trans-hex-2-enoyl-ACP => NAD + 4-methyl-hexanoyl-ACP | cytosol | 1.3.1.0 | 1624__SBML_DOTDSBML_DOT__peg_._116 | -
rxn05363_c: 4-methyl-hexanoyl-ACP:malonyl-[acyl-carrier-protein] C-acyltransferase (decarboxylating) | Malonyl-acyl-carrierprotein- + 4-methyl-hexanoyl-ACP => CO2 + ACP + 6-methyl-3-oxo-octanoyl-ACP | cytosol | 2.3.1.0 | (1624__SBML_DOTDSBML_DOT__peg_._106 or 1624__SBML_DOTDSBML_DOT__peg_._938) and 1624__SBML_DOTDSBML_DOT__peg_._110 | -
rxn05364_c: 6-methyl-3-oxo-octanoyl-ACP:NADP+ oxidoreductase | NADPH + H+ + 6-methyl-3-oxo-octanoyl-ACP => NADP + 6-methyl-3-hydroxy-octanoyl-ACP | cytosol | 1.1.1.0 | - | -
rxn05365_c: 6-methyl-3-hydroxy-octanoyl-ACP hydro-lyase | 6-methyl-3-hydroxy-octanoyl-ACP => H2O + 6-methyl-trans-oct-2-enoyl-ACP | cytosol | 4.2.1.0 | - | -
rxn05434_c: 6-methyl-trans-oct-2-enoyl-ACP:NAD+ oxidoreductase (A-specific) | NADH + H+ + 6-methyl-trans-oct-2-enoyl-ACP => NAD + 6-methyl-octanoyl-ACP | cytosol | 1.3.1.0 | 1624__SBML_DOTDSBML_DOT__peg_._116 | -
rxn05367_c: 6-methyl-octanoyl-ACP:malonyl-[acyl-carrier-protein] C-acyltransferase (decarboxylating) | Malonyl-acyl-carrierprotein- + 6-methyl-octanoyl-ACP => CO2 + ACP + 8-methyl-3-oxo-decanoyl-ACP | cytosol | 2.3.1.0 | (1624__SBML_DOTDSBML_DOT__peg_._106 or 1624__SBML_DOTDSBML_DOT__peg_._938) and 1624__SBML_DOTDSBML_DOT__peg_._110 | -
rxn05368_c: 8-methyl-3-oxo-decanoyl-ACP:NADP+ oxidoreductase | NADPH + H+ + 8-methyl-3-oxo-decanoyl-ACP => NADP + 8-methyl-3-hydroxy-decanoyl-ACP | cytosol | 1.1.1.0 | - | -
rxn05369_c: 8-methyl-3-hydroxy-decanoyl-ACP hydro-lyase | 8-methyl-3-hydroxy-decanoyl-ACP => H2O + 8-methyl-trans-dec-2-enoyl-ACP | cytosol | 4.2.1.0 | - | -
rxn05435_c: 8-methyl-trans-dec-2-enoyl-ACP:NAD+ oxidoreductase (A-specific) | NADH + H+ + 8-methyl-trans-dec-2-enoyl-ACP => NAD + 8-methyl-decanoyl-ACP | cytosol | 1.3.1.0 | 1624__SBML_DOTDSBML_DOT__peg_._116 | -
rxn05371_c: 8-methyl-decanoyl-ACP:malonyl-[acyl-carrier-protein] C-acyltransferase (decarboxylating) | Malonyl-acyl-carrierprotein- + 8-methyl-decanoyl-ACP => CO2 + ACP + 10-methyl-3-oxo-dodecanoyl-ACP | cytosol | 2.3.1.0 | (1624__SBML_DOTDSBML_DOT__peg_._106 or 1624__SBML_DOTDSBML_DOT__peg_._938) and 1624__SBML_DOTDSBML_DOT__peg_._110 | -
rxn05372_c: 10-methyl-3-oxo-dodecanoyl-ACP:NADP+ oxidoreductase | NADPH + H+ + 10-methyl-3-oxo-dodecanoyl-ACP => NADP + 10-methyl-3-hydroxy-dodecanoyl-ACP | cytosol | 1.1.1.0 | - | -
rxn05373_c: 10-methyl-3-hydroxy-dodecanoyl-ACP hydro-lyase | 10-methyl-3-hydroxy-dodecanoyl-ACP => H2O + 10-methyl-trans-dodec-2-enoyl-ACP | cytosol | 4.2.1.0 | - | -
rxn05436_c: 10-methyl-trans-dodec-2-enoyl-ACP:NAD+ oxidoreductase (A-specific) | NADH + H+ + 10-methyl-trans-dodec-2-enoyl-ACP => NAD + 10-methyl-dodecanoyl-ACP | cytosol | 1.3.1.0 | 1624__SBML_DOTDSBML_DOT__peg_._116 | -
rxn05375_c: 10-methyl-dodecanoyl-ACP:malonyl-[acyl-carrier-protein] C-acyltransferase (decarboxylating) | Malonyl-acyl-carrierprotein- + 10-methyl-dodecanoyl-ACP => CO2 + ACP + 12-methyl-3-oxo-tetra-decanoyl-ACP | cytosol | 2.3.1.0 | (1624__SBML_DOTDSBML_DOT__peg_._106 or 1624__SBML_DOTDSBML_DOT__peg_._938) and 1624__SBML_DOTDSBML_DOT__peg_._110 | -
rxn05376_c: 12-methyl-3-oxo-tetra-decanoyl-ACP:NADP+ oxidoreductase | NADPH + H+ + 12-methyl-3-oxo-tetra-decanoyl-ACP => NADP + 12-methyl-3-hydroxy-tetra-decanoyl-ACP | cytosol | 1.1.1.0 | - | -
rxn05377_c: 12-methyl-3-hydroxy-tetra-decanoyl-ACP hydro-lyase | 12-methyl-3-hydroxy-tetra-decanoyl-ACP => H2O + 12-methyl-trans-tetra-dec-2-enoyl-ACP | cytosol | 4.2.1.0 | - | -
rxn05437_c: 12-methyl-trans-tetra-dec-2-enoyl-ACP:NAD+ oxidoreductase (A-specific) | NADH + H+ + 12-methyl-trans-tetra-dec-2-enoyl-ACP => NAD + 12-methyl-tetra-decanoyl-ACP | cytosol | 1.3.1.0 | 1624__SBML_DOTDSBML_DOT__peg_._116 | -
rxn05379_c: 12-methyl-tetra-decanoyl-ACP:malonyl-[acyl-carrier-protein] C-acyltransferase (decarboxylating) | Malonyl-acyl-carrierprotein- + 12-methyl-tetra-decanoyl-ACP => CO2 + ACP + 14-methyl-3-oxo-hexa-decanoyl-ACP | cytosol | 2.3.1.0 | (1624__SBML_DOTDSBML_DOT__peg_._106 or 1624__SBML_DOTDSBML_DOT__peg_._938) and 1624__SBML_DOTDSBML_DOT__peg_._110 | -
rxn05380_c: 14-methyl-3-oxo-hexa-decanoyl-ACP:NADP+ oxidoreductase | NADPH + H+ + 14-methyl-3-oxo-hexa-decanoyl-ACP => NADP + 14-methyl-3-hydroxy-hexa-decanoyl-ACP | cytosol | 1.1.1.0 | - | -
rxn05381_c: 14-methyl-3-hydroxy-hexa-decanoyl-ACP hydro-lyase | 14-methyl-3-hydroxy-hexa-decanoyl-ACP => H2O + 14-methyl-trans-hexa-dec-2-enoyl-ACP | cytosol | 4.2.1.0 | - | -
rxn05438_c: 14-methyl-trans-hexa-dec-2-enoyl-ACP:NAD+ oxidoreductase (A-specific) | NADH + H+ + 14-methyl-trans-hexa-dec-2-enoyl-ACP => NAD + 14-methyl-hexa-decanoyl-ACP | cytosol | 1.3.1.0 | 1624__SBML_DOTDSBML_DOT__peg_._116 | -
rxn13783_c: DNA replication | => DNA replication | cytosol | - | (1624__SBML_DOTDSBML_DOT__peg_._1701 or 1624__SBML_DOTDSBML_DOT__peg_._564) and 1624__SBML_DOTDSBML_DOT__peg_._10 and 1624__SBML_DOTDSBML_DOT__peg_._11 and 1624__SBML_DOTDSBML_DOT__peg_._1163 and 1624__SBML_DOTDSBML_DOT__peg_._14 and 1624__SBML_DOTDSBML_DOT__peg_._148 and 1624__SBML_DOTDSBML_DOT__peg_._15 and 1624__SBML_DOTDSBML_DOT__peg_._17 and 1624__SBML_DOTDSBML_DOT__peg_._269 and 1624__SBML_DOTDSBML_DOT__peg_._283 and 1624__SBML_DOTDSBML_DOT__peg_._338 and 1624__SBML_DOTDSBML_DOT__peg_._377 and 1624__SBML_DOTDSBML_DOT__peg_._544 and 1624__SBML_DOTDSBML_DOT__peg_._550 and 1624__SBML_DOTDSBML_DOT__peg_._551 and 1624__SBML_DOTDSBML_DOT__peg_._617 and 1624__SBML_DOTDSBML_DOT__peg_._618 and 1624__SBML_DOTDSBML_DOT__peg_._903 and 1624__SBML_DOTDSBML_DOT__peg_._908 | -
rxn02898_c: O-Succinylbenzoyl-CoA 1,4-dihydroxy-2-naphthoate-lyase | Succinylbenzoyl-CoA <=> CoA + 1-4-Dihydroxy-2-naphthoate | cytosol | 4.1.3.36 | 1624__SBML_DOTDSBML_DOT__peg_._1139 | -
rxn00771_c: ATP:D-ribose-5-phosphate 1-phosphotransferase | ATP + H+ + ribose-5-phosphate <=> ADP + Ribose 1,5-bisphosphate | cytosol | 2.7.1.18 | 1624__SBML_DOTDSBML_DOT__peg_._245 | -
rxn03463_c: rxn03463 | CMP-N-acetylneuraminate + GT1a <=> CMP + H+ + GQ1 | cytosol | 2.4.99.8 | 1624__SBML_DOTDSBML_DOT__peg_._192 | -
rxn00816_c: Lactose galactohydrolase | H2O + LACT <=> D-Glucose + Galactose | cytosol | 3.2.1.108, 3.2.1.23 | 1624__SBML_DOTDSBML_DOT__peg_._2103 or 1624__SBML_DOTDSBML_DOT__peg_._2103 | -
rxn00223_c: D-glucose aldose-ketose-isomerase | D-Glucose <=> D-Fructose | cytosol | 5.3.1.5 | 1624__SBML_DOTDSBML_DOT__peg_._118 | -
rxn00547_c: ATP:D-fructose 6-phosphotransferase | ATP + D-Fructose <=> ADP + H+ + D-fructose-6-phosphate | cytosol | 2.7.1.1, 2.7.1.4 | 1624__SBML_DOTDSBML_DOT__peg_._1286 | -
rxn00557_c: ITP:D-fructose-6-phosphate 1-phosphotransferase | ITP + D-fructose-6-phosphate <=> H+ + IDP + D-fructose-1,6-bisphosphate | cytosol | 2.7.1.11 | 1624__SBML_DOTDSBML_DOT__peg_._1501 or 1624__SBML_DOTDSBML_DOT__peg_._170 | -
rxn00556_c: UTP:D-fructose-6-phosphate 1-phosphotransferase | UTP + D-fructose-6-phosphate <=> UDP + H+ + D-fructose-1,6-bisphosphate | cytosol | 2.7.1.11 | 1624__SBML_DOTDSBML_DOT__peg_._1501 or 1624__SBML_DOTDSBML_DOT__peg_._170 | -
rxn04043_c: ADP:D-fructose-6-phosphate 1-phosphotransferase | ADP + D-fructose-6-phosphate <=> AMP + 2 H+ + D-fructose-1,6-bisphosphate | cytosol | 2.7.1.146 | 1624__SBML_DOTDSBML_DOT__peg_._78 | -
rxn00554_c: CTP:D-fructose-6-phosphate 1-phosphotransferase | CTP + D-fructose-6-phosphate <=> H+ + CDP + D-fructose-1,6-bisphosphate | cytosol | 2.7.1.11 | 1624__SBML_DOTDSBML_DOT__peg_._1501 or 1624__SBML_DOTDSBML_DOT__peg_._170 | -
rxn00546_c: D-Mannitol-1-phosphate:NAD+ 5-oxidoreductase | NAD + D-mannitol-1-phosphate <=> NADH + H+ + D-fructose-6-phosphate | cytosol | 1.1.1.17 | 1624__SBML_DOTDSBML_DOT__peg_._1476 or 1624__SBML_DOTDSBML_DOT__peg_._1476 | -